34073.0 (lanl/friendlyNets): D-Glutamine and D-glutamate metabolism
Organism: Variovorax paradoxus
3 reactions and 4 genes.
The model file names no subsystems; reactions are grouped by the subsystem or pathway that their identifiers have in BiGG, VMH, KEGG or MetaCyc, so a group may be only a fragment of its pathway.

1. UDP-N-acetylmuramate:L-alanine ligase (ADP-forming) (rxn02286_c0), EC 6.3.2.8
   ATP + L-Alanine + UDP-MurNAc → UDP-N-acetylmuramoyl-L-alanine + ADP + Phosphate + H+  (cytosol)
   Genes: UKI09646.1

2. UDP-N-acetylmuramoyl-L-alanine:D-glutamate ligase(ADP-forming) (rxn02008_c0), EC 6.3.2.9
   ATP + D-Glutamate + UDP-N-acetylmuramoyl-L-alanine → ADP + Phosphate + H+ + UDP-N-acetylmuramoyl-L-alanyl-D-glutamate  (cytosol)
   Genes: UKI09643.1

3. glutamate racemase (rxn00193_c0), EC 5.1.1.3
   L-Glutamate ⇌ D-Glutamate  (cytosol)
   Genes: UKI05056.1 or UKI11386.1

Genes: UKI09646.1, UKI09643.1, UKI05056.1, UKI11386.1